One subsystem of EMBL GEMs Aphanizomenon flos aquae NIES 81, a genome-scale metabolic model of Aphanizomenon flos aquae NIES 81: 10 reactions and 10 genes.
The model file names no subsystems; reactions are grouped by the subsystem or pathway that their identifiers have in BiGG, VMH, KEGG or MetaCyc, so a group may be only a fragment of its pathway.

1. Phosphoribosylpyrophosphate synthetase, EC 2.7.6.1
   ATP + Alpha-D-Ribose 5-phosphate <-> AMP + H+ + 5-Phospho-alpha-D-ribose 1-diphosphate  (cytosol)
   Genes: WP_027403843.1 or WP_027404129.1

2. ATP phosphoribosyltransferase, EC 2.4.2.17
   ATP + 5-Phospho-alpha-D-ribose 1-diphosphate -> Diphosphate + 1-(5-Phosphoribosyl)-ATP  (cytosol)
   Genes: WP_027403360.1

3. Phosphoribosyl-ATP pyrophosphatase, EC 3.6.1.31
   H2O + 1-(5-Phosphoribosyl)-ATP -> H+ + Diphosphate + 1-(5-Phosphoribosyl)-AMP  (cytosol)
   Genes: WP_027404661.1

4. Phosphoribosyl-AMP cyclohydrolase, EC 3.5.4.19
   H2O + 1-(5-Phosphoribosyl)-AMP -> 1-(5-Phosphoribosyl)-5-[(5-phosphoribosylamino)methylideneamino]imidazole-4-carboxamide  (cytosol)
   Genes: WP_027404661.1

5. 1-(5-phosphoribosyl)-5-[(5-phosphoribosylamino)methylideneamino)imidazole-4-carboxamide isomerase, EC 5.3.1.16
   1-(5-Phosphoribosyl)-5-[(5-phosphoribosylamino)methylideneamino]imidazole-4-carboxamide <-> 5-[(5-phospho-1-deoxyribulos-1-ylamino)methylideneamino]-1-(5-phosphoribosyl)imidazole-4-carboxamide  (cytosol)
   Genes: WP_027403769.1

6. Imidazole-glycerol-3-phosphate synthase, EC 4.1.3.-
   L-Glutamine + 5-[(5-phospho-1-deoxyribulos-1-ylamino)methylideneamino]-1-(5-phosphoribosyl)imidazole-4-carboxamide -> 5-Amino-1-(5-Phospho-D-ribosyl)imidazole-4-carboxamide + D-erythro-1-(Imidazol-4-yl)glycerol 3-phosphate + L-Glutamate + H+  (cytosol)
   Genes: WP_027402806.1 or WP_027402872.1

7. Imidazoleglycerol-phosphate dehydratase, EC 4.2.1.19
   D-erythro-1-(Imidazol-4-yl)glycerol 3-phosphate -> H2O + 3-(Imidazol-4-yl)-2-oxopropyl phosphate  (cytosol)
   Genes: WP_027401172.1

8. Histidinol-phosphate transaminase, EC 2.6.1.9
   L-Glutamate + 3-(Imidazol-4-yl)-2-oxopropyl phosphate -> 2-Oxoglutarate + L-Histidinol phosphate  (cytosol)
   Genes: WP_027400638.1

9. Histidinol-phosphatase, EC 3.1.3.15
   H2O + L-Histidinol phosphate -> L-Histidinol + Phosphate  (cytosol)

10. Histidinol dehydrogenase, EC 1.1.1.23
   H2O + L-Histidinol + 2 Nicotinamide adenine dinucleotide -> 3 H+ + L-Histidine + 2 Nicotinamide adenine dinucleotide - reduced  (cytosol)
   Genes: WP_027404246.1

Subsystem: Histidine metabolism